One subsystem of iFF708 (TelmaAfonso/DeYeast), a genome-scale metabolic model of Saccharomyces cerevisiae S288C: 10 reactions and 10 genes.

- ATP_C10H16N5O13P3 + D-ribose 5-phosphate_C5H11O8P <-> AMP_C10H14N5O7P + 5-phospho-alpha-D-ribose 1-diphosphate_C5H13O14P3 in the cytosol. Ribose-phosphate pyrophosphokinase 4 (EC 2.7.6.1), encoded by PRS4.
- ATP_C10H16N5O13P3 + D-ribose 5-phosphate_C5H11O8P <-> AMP_C10H14N5O7P + 5-phospho-alpha-D-ribose 1-diphosphate_C5H13O14P3 in the cytosol. Ribose-phosphate pyrophosphokinase 5 (EC 2.7.6.1), encoded by PRS5.
- ATP_C10H16N5O13P3 + D-ribose 5-phosphate_C5H11O8P <-> AMP_C10H14N5O7P + 5-phospho-alpha-D-ribose 1-diphosphate_C5H13O14P3 in the cytosol. Ribose-phosphate pyrophosphokinase 3 (EC 2.7.6.1), encoded by PRS3.
- ATP_C10H16N5O13P3 + D-ribose 5-phosphate_C5H11O8P <-> AMP_C10H14N5O7P + 5-phospho-alpha-D-ribose 1-diphosphate_C5H13O14P3 in the cytosol. Ribose-phosphate pyrophosphokinase 2 (EC 2.7.6.1), encoded by PRS2.
- ATP_C10H16N5O13P3 + D-ribose 5-phosphate_C5H11O8P <-> AMP_C10H14N5O7P + 5-phospho-alpha-D-ribose 1-diphosphate_C5H13O14P3 in the cytosol. Ribose-phosphate pyrophosphokinase 1 (EC 2.7.6.1), encoded by PRS1.
- S-adenosyl-L-methionine_C15H22N6O5S + L-histidine_C6H9N3O2 -> N(pi)-methyl-L-histidine_C7H11N3O2 + S-adenosyl-L-homocysteine_C14H20N6O5S in the cytosol. HNRNP arginine N-methyltransferase (EC 2.1.1.-), encoded by HMT1.
- allantoin_C4H6N4O3 <-> allantoate_C4H8N4O4 in the cytosol. Allantoinase (EC 3.5.2.5), encoded by DAL1.
- allantoate_C4H8N4O4 <-> urea_CH4N2O + (-)-ureidoglycolate_C3H6N2O4 in the cytosol. Allantoicase (EC 3.5.3.4), encoded by DAL2.
- (-)-ureidoglycolate_C3H6N2O4 <-> 2 NH3_H3N + glyoxylate_C2H2O3 + CO2_CO2 in the cytosol. Ureidoglycolate hydrolase (EC 3.5.3.19), encoded by DAL3.
- 2-nonaprenyl-6-hydroxyphenol + S-adenosyl-L-methionine_C15H22N6O5S -> 2-nonaprenyl-6-methoxyphenol_C52H80O2 + S-adenosyl-L-homocysteine_C14H20N6O5S in the cytosol. Dimethyladenosine transferase (EC 2.1.1.-), encoded by DIM1.

Genes: PRS4, PRS5, PRS3, PRS2, PRS1, HMT1, DAL3, DAL2, DAL1, DIM1

Subsystem: Histidine biosynthesis